# Cardiolipin Biosynthesis CL(14:0/14:0/16:0/20:4(8Z,11Z,14Z,17Z)) (SMP0096217, PW097240)

Organism: Drosophila melanogaster
Category: Metabolic

## Description
Cardiolipin (CL) is an important component of the inner mitochondrial membrane where it constitutes about 20% of the total lipid composition. It is essential for the optimal function of numerous enzymes that are involved in mitochondrial energy metabolism (Wikipedia). Cardiolipin biosynthesis occurs mainly in the mitochondria, but there also exists an alternative synthesis route for CDP-diacylglycerol that takes place in the endoplasmic reticulum. This second route may supplement this pathway. All membrane-localized enzymes are coloured dark green in the image. First, dihydroxyacetone phosphate (or glycerone phosphate) from glycolysis is used by the cytosolic enzyme glycerol-3-phosphate dehydrogenase [NAD(+)] to synthesize sn-glycerol 3-phosphate. Second, the mitochondrial outer membrane enzyme glycerol-3-phosphate acyltransferase esterifies an acyl-group to the sn-1 position of sn-glycerol 3-phosphate to form 1-acyl-sn-glycerol 3-phosphate (lysophosphatidic acid or LPA). Third, the enzyme 1-acyl-sn-glycerol-3-phosphate acyltransferase converts LPA into phosphatidic acid (PA or 1,2-diacyl-sn-glycerol 3-phosphate) by esterifying an acyl-group to the sn-2 position of the glycerol backbone. PA is then transferred to the inner mitochondrial membrane to continue cardiolipin synthesis. Fourth, magnesium-dependent phosphatidate cytidylyltransferase catalyzes the conversion of PA into CDP-diacylglycerol. Fifth, CDP-diacylglycerol--glycerol-3-phosphate 3-phosphatidyltransferase synthesizes phosphatidylglycerophosphate (PGP). Sixth, phosphatidylglycerophosphatase and protein-tyrosine phosphatase dephosphorylates PGP to form phosphatidylglycerol (PG). Last, cardiolipin synthase catalyzes the synthesis of cardiolipin by transferring a phosphatidyl group from a second CDP-diacylglycerol to PG. It requires a divalent metal cation cofactor.

## Proteins
Phosphatidate cytidylyltransferase (CdsA-RA, B6IDT4); BcDNA.GH07066 (mino, Q9Y137); 1-acyl-sn-glycerol-3-phosphate acyltransferase (Agpat1, Q9VYJ4); Glycerol-3-phosphate dehydrogenase [NAD(+)], cytoplasmic (Gpdh, Q9VML0); CDP-diacylglycerol--glycerol-3-phosphate 3-phosphatidyltransferase (PL D, Q9VE36); Phosphatidylglycerophosphatase and protein-tyrosine phosphatase 1 (PTPMT1, Q9VCI6); Probable cardiolipin synthase (CMP-forming) (CLS, Q9VBN4)

## Metabolites
CDP-DG(14:0/14:0); CDP-DG(16:0/20:4(8Z,11Z,14Z,17Z)); CL(14:0/14:0/16:0/20:4(8Z,11Z,14Z,17Z)); Coenzyme A; Cytidine monophosphate; Cytidine triphosphate; Dihydroxyacetone phosphate; Glycerol 3-phosphate; Hydrogen Ion; LPA(14:0/0:0); NAD; NADH; PA(14:0/14:0); PG(14:0/14:0); PGP(14:0/14:0); Phosphate; Pyrophosphate; Tetradecanoyl-CoA; Water

## Reactions and transport
1. NADH + Dihydroxyacetone phosphate + Hydrogen Ion => NAD + Glycerol 3-phosphate; enzyme: Glycerol-3-phosphate dehydrogenase [NAD(+)], cytoplasmic (Gpdh)
2. Tetradecanoyl-CoA + Glycerol 3-phosphate => Coenzyme A + LPA(14:0/0:0); enzyme: BcDNA.GH07066 (mino)
3. LPA(14:0/0:0) + Tetradecanoyl-CoA => Coenzyme A + PA(14:0/14:0); enzyme: 1-acyl-sn-glycerol-3-phosphate acyltransferase (Agpat1)
4. Transport: PA(14:0/14:0) [Mitochondrial Outer Membrane] => PA(14:0/14:0) [Mitochondrial Inner Membrane]
5. PA(14:0/14:0) + Cytidine triphosphate => CDP-DG(14:0/14:0) + Pyrophosphate; enzyme: Phosphatidate cytidylyltransferase (CdsA-RA); EC 2.7.7.41
6. CDP-DG(14:0/14:0) + Glycerol 3-phosphate => Cytidine monophosphate + PGP(14:0/14:0); enzyme: CDP-diacylglycerol--glycerol-3-phosphate 3-phosphatidyltransferase (PL D); EC 2.7.8.5
7. Water + PGP(14:0/14:0) => PG(14:0/14:0) + Phosphate; enzyme: Phosphatidylglycerophosphatase and protein-tyrosine phosphatase 1 (PTPMT1)
8. CDP-DG(16:0/20:4(8Z,11Z,14Z,17Z)) + PG(14:0/14:0) => Cytidine monophosphate + CL(14:0/14:0/16:0/20:4(8Z,11Z,14Z,17Z)); enzyme: Probable cardiolipin synthase (CMP-forming) (CLS)

## Linked pathways
Glycolysis via Dihydroxyacetone phosphate